One subsystem of 515621.3 (emmamglass/PATHGENN), a genome-scale metabolic model of Clostridium botulinum Ba4 str. 657: 71 reactions and 69 genes.
The model file names no subsystems; reactions are grouped by the subsystem or pathway that their identifiers have in BiGG, VMH, KEGG or MetaCyc, so a group may be only a fragment of its pathway.
Gene identifiers with a prefix, such as cby:CLM_2001, appear to be sequence matches in KEGG and can belong to other species.

reaction | equation | compartment | EC | gene rule | PMID
CARBPSYN-RXN | H2CO3 + H2O + 2 ATP + L-Glutamine → Carbamoylphosphate + 2 ADP + Phosphate + L-Glutamate + 2 H+ | cytosol | 6.3.5.5 | cby:CLM_2001 or cbi:CLJ_B2950 or haxi:HAALTHF_04080n | -
ASPCARBTRANS-RXN | L-Aspartate + Carbamoylphosphate → Phosphate + H+ + N-Carbamoyl-L-aspartate | cytosol | 2.1.3.2 | smag:AN936_04810 or cbi:CLJ_B3514 or cbo:CBO3240 | -
Dihydroorotase | N-Carbamoyl-L-aspartate + H+ ⇌ H2O + S-Dihydroorotate | cytosol | 3.5.2.3 | cbi:CLJ_B3512 or lgo:JCM16774_1162 | -
(S)-Dihydroorotate:Nad+ Oxidoreductase | S-Dihydroorotate + NAD ⇌ Orotate + NADH + H+ | cytosol | 1.3.1.14, 1.3.3.2 | tsu:Tresu_2513 or abut:Ami103574_10045 or cbi:CLJ_B3509 or cbi:CLJ_0029 | -
OPRT | Orotidylic acid + PPi + H+ ⇌ PRPP + Orotate | cytosol | 2.4.2.10 | cbo:CBO3235 | -
UMP diphosphorylase | Uracil + PRPP → PPi + H+ + UMP | cytosol | 2.4.2.9 | cbo:CBO0145 or cbi:CLJ_B3048 or cbo:CBO1478 | -
ITP:uridine 5'-phosphotransferase | ITP + Uridine ⇌ IDP + H+ + UMP | cytosol | 2.7.1.48 | cbi:CLJ_B2784 or cbi:CLJ_B0243 | -
ITP:cytidine 5'-phosphotransferase | ITP + Cytidine ⇌ CMP + H+ + IDP | cytosol | 2.7.1.48 | cbi:CLJ_B2784 or cbi:CLJ_B0243 | -
dUTP:uridine 5'-phosphotransferase | Uridine + dUTP ⇌ H+ + UMP + dUDP | cytosol | 2.7.1.48 | cbi:CLJ_B2784 or cbi:CLJ_B0243 | -
dGTP:uridine 5'-phosphotransferase | dGTP + Uridine ⇌ H+ + UMP + dGDP | cytosol | 2.7.1.48 | cbi:CLJ_B2784 or cbi:CLJ_B0243 | -
GTP:uridine 5'-phosphotransferase | GTP + Uridine ⇌ GDP + H+ + UMP | cytosol | 2.7.1.48 | cbi:CLJ_B2784 or cbi:CLJ_B0243 | -
UTP:uridine 5'-phosphotransferase | UTP + Uridine ⇌ UDP + H+ + UMP | cytosol | 2.7.1.48 | cbi:CLJ_B2784 or cbi:CLJ_B0243 | -
dCTP:uridine 5'-phosphotransferase | Uridine + dCTP ⇌ H+ + UMP + dCDP | cytosol | 2.7.1.48 | cbi:CLJ_B2784 or cbi:CLJ_B0243 | -
dTTP:uridine 5'-phosphotransferase | Uridine + TTP ⇌ H+ + UMP + dTDP | cytosol | 2.7.1.48 | cbi:CLJ_B2784 or cbi:CLJ_B0243 | -
ATP:uridine 5'-phosphotransferase | ATP + Uridine ⇌ ADP + H+ + UMP | cytosol | 2.7.1.48 | cbi:CLJ_B2784 or cbi:CLJ_B0243 | -
dATP:uridine 5'-phosphotransferase | dATP + Uridine ⇌ H+ + UMP + dADP | cytosol | 2.7.1.48 | cbi:CLJ_B2784 or cbi:CLJ_B0243 | -
Ump Kinase | ATP + H+ + UMP ⇌ ADP + UDP | cytosol | 2.7.4.14, 2.7.4.22, 2.7.4.4 | cbo:CBO2433 or cbi:CLJ_B1986 | -
Rxnqt-4150 | H2O + UMP → Phosphate + Uridine | cytosol | 3.1.3.5 | cbi:CLJ_B0281 or pib:BBD41_29180 or bpus:UP12_04735 or tco:Theco_3574 | -
Cytidine Deaminase | H2O + H+ + Cytidine ⇌ NH3 + Uridine | cytosol | 3.5.4.5 | cbi:CLJ_B0303 or cbi:CLJ_B3660 or cbo:CBO2947 | -
Uridine:Phosphate Alpha-D-Ribosyltransferase | Phosphate + Uridine ⇌ Uracil + Ribose 1-phosphate | cytosol | 2.4.2.2, 2.4.2.3 | cbi:CLJ_B2036 or cbi:CLJ_B3453 | -
Uracil,Fmnh2:Oxygen Oxidoreductase (Uracil Hydroxylating, Ring-Opening) | O2 + Uracil + FMNH2 → (2Z)-3-(carbamoylamino)prop-2-eneperoxoic acid + FMN | cytosol | 1.14.99.46 | pmk:MDS_4192 or alw:FOB21_00670 | -
(Z)-3-ureidoacrylate-peracid amidohydrolase | H2O + (2Z)-3-(carbamoylamino)prop-2-eneperoxoic acid ⇌ (2Z)-3-aminoprop-2-eneperoxoic acid + H+ + Carbamate | cytosol | 3.5.1.-, 3.5.1.110 | pud:G9Q38_00435 | -
deoxyuridine:orthophosphate 2-deoxy-D-ribosyltransferase | Phosphate + Deoxyuridine ⇌ Uracil + deoxyribose-1-phosphate | cytosol | 2.4.2.1, 2.4.2.23, 2.4.2.3 | cbi:CLJ_B2036 or cbi:CLJ_B2037 | -
5,6-Dihydrouracil:NAD+ oxidoreductase | NAD + Hydrouracil ⇌ NADH + H+ + Uracil | cytosol | 1.3.1.1 | cbi:CLJ_B3047 or cbi:CLJ_B3046 | -
5-ribosyluracil 5-phosphate synthetase | Uracil + ribose-5-phosphate ⇌ H2O + Pseudouridine 5'-phosphate | cytosol | 3.2.-.-, 4.2.1.70 | cbi:CLJ_B1210 | -
ATP:pseudouridine 5'-phosphotransferase | Pseudouridine + ATP ⇌ Pseudouridine 5'-phosphate + ADP + H+ | cytosol | 2.7.1.83 | cby:CLM_1929 or cbi:CLJ_B1209 | -
Thymidine:Phosphate Deoxy-Alpha-D-Ribosyltransferase | Thymidine + Phosphate ⇌ deoxyribose-1-phosphate + Thymine | cytosol | 2.4.2.2, 2.4.2.4 | cbi:CLJ_B2036 or cbi:CLJ_B3453 | -
5-Methylcytosine aminohydrolase | 5-Methylcytosine + H2O + H+ ⇌ Thymine + NH3 | cytosol | 3.5.4.1 | loki:Lokiarch_40350 or nma:NMA1129 or cbi:CLJ_B2277 | -
5,6-Dihydrothymine:NAD+ oxidoreductase | Dihydrothymine + NAD ⇌ NADH + H+ + Thymine | cytosol | 1.3.1.1 | cbi:CLJ_B3047 or cbi:CLJ_B3046 | -
Cytidine:orthophosphate alpha-D-ribosyltransferase | Cytosine + Ribose 1-phosphate → Phosphate + Cytidine | cytosol | 2.4.2.2 | cbi:CLJ_B2036 or cbi:CLJ_B3453 | -
dCTP:cytidine 5'-phosphotransferase | Cytidine + dCTP ⇌ CMP + H+ + dCDP | cytosol | 2.7.1.48 | cbi:CLJ_B2784 or cbi:CLJ_B0243 | -
2'-Deoxycytidine diphosphate:oxidized-thioredoxin 2'-oxidoreductase | CDP + trdrd ⇌ dCDP + H2O + trdox | cytosol | 1.17.4.1 | cbi:CLJ_B3042 or cbi:CLJ_B3041 | -
Cytidylate Kinase | ATP + H+ + dCMP ⇌ ADP + dCDP | cytosol | 2.7.4.14, 2.7.4.25 | cbi:CLJ_B1986 | -
2'-Deoxyuridine 5'-Triphosphate:Oxydized-Thioredoxin 2'-Oxidoreductase | trdrd + CTP ⇌ dCTP + trdox + H2O | cytosol | 1.17.4.2 | aoe:Clos_0452 | -
Dctp Deaminase | H2O + H+ + dCTP ⇌ NH3 + dUTP | cytosol | 3.5.4.13 | luo:HHL09_10745 | -
2'-Deoxyuridine 5'-Triphosphate:Oxydized-Thioredoxin 2'-Oxidoreductase | UTP + trdrd ⇌ dUTP + H2O + trdox | cytosol | 1.17.4.2 | aoe:Clos_0452 | -
dUTP:cytidine 5'-phosphotransferase | dUTP + Cytidine ⇌ CMP + H+ + dUDP | cytosol | 2.7.1.48 | cbi:CLJ_B2784 or cbi:CLJ_B0243 | -
2'-Deoxyuridine 5'-diphosphate:oxidized-thioredoxin | UDP + trdrd ⇌ dUDP + H2O + trdox | cytosol | 1.17.4.1 | cbi:CLJ_B3042 or cbi:CLJ_B3041 | -
ATP:dUMP phosphotransferase | ATP + H+ + dUMP ⇌ ADP + dUDP | cytosol | 2.7.4.4, 2.7.4.9 | cbi:CLJ_B0088 | -
Thioredoxin Reductase (Nadph) | NADPH + H+ + trdox ⇌ NADP + trdrd | cytosol | 1.6.4.5, 1.8.1.9 | asoc:CB4_03538 or cbi:CLJ_B3741 or psim:KR76_26690 or bprs:CK3_07190 or cbi:CLJ_B1302 or csm:CSUB8521_1088 or cbi:CLJ_B1297 or chy:CHY_0560 | -
Dutp Pyrophosphatase | H2O + dUTP → PPi + 2 H+ + dUMP | cytosol | 3.6.1.19, 3.6.1.23 | ntr:B0W44_04475 or cbi:CLJ_B1276 or capn:CBG49_13380 or cbi:CLJ_B3542 | -
5,10-Methylenetetrahydrofolate,Nadph:Dump C-Methyltransferase | dUMP + FADH2 + 5-10-Methylenetetrahydrofolate ⇌ FAD + dTMP + Tetrahydrofolate | cytosol | 2.1.1.148 | cbi:CLJ_B3811 | -
5'-nucleotidase (dTMP) | H2O + dTMP → Phosphate + Thymidine | cytosol | 3.1.3.35, 3.1.3.5 | cbi:CLJ_B0281 or pib:BBD41_29180 or bpus:UP12_04735 or tco:Theco_3574 | -
ATP:thymidine 5'-phosphotransferase | Thymidine + ATP ⇌ dTMP + ADP + H+ | cytosol | 2.7.1.21 | cby:CLM_0179 | -
Thymidylate Kinase | ATP + H+ + dTMP ⇌ ADP + dTDP | cytosol | 2.7.4.12, 2.7.4.13, 2.7.4.9 | cbi:CLJ_B0088 | -
dTTP:cytidine 5'-phosphotransferase | TTP + Cytidine ⇌ dTDP + CMP + H+ | cytosol | 2.7.1.48 | cbi:CLJ_B2784 or cbi:CLJ_B0243 | -
Dcmp Aminohydrolase | dCMP + H2O + H+ ⇌ NH3 + dUMP | cytosol | 3.5.4.12 | cbi:CLJ_B0185 | -
5'-Nucleotidase (Dump) | H2O + dUMP → Phosphate + Deoxyuridine | cytosol | 3.1.3.5 | cbi:CLJ_B0281 or pib:BBD41_29180 or bpus:UP12_04735 or tco:Theco_3574 | -
Deoxycytidine aminohydrolase | Deoxycytidine + H2O + H+ ⇌ Deoxyuridine + NH3 | cytosol | 3.5.4.14, 3.5.4.5 | cbi:CLJ_B0303 or cbi:CLJ_B3660 or cbo:CBO2947 | -
ATP:deoxyuridine 5'-phosphotransferase | ATP + Deoxyuridine ⇌ ADP + H+ + dUMP | cytosol | 2.7.1.21 | cby:CLM_0179 | -
5,10-Methylenetetrahydrofolate:dUMP C-methyltransferase | 5-10-Methylenetetrahydrofolate + dUMP → dTMP + Dihydrofolate | cytosol | 2.1.1.45 | cbi:CLJ_B0817 | -
UTP:cytidine 5'-phosphotransferase | UTP + Cytidine ⇌ UDP + CMP + H+ | cytosol | 2.7.1.48 | cbi:CLJ_B2784 or cbi:CLJ_B0243 | -
dGTP:cytidine 5'-phosphotransferase | dGTP + Cytidine ⇌ CMP + H+ + dGDP | cytosol | 2.7.1.48 | cbi:CLJ_B2784 or cbi:CLJ_B0243 | -
ATP:cytidine 5'-phosphotransferase | ATP + Cytidine ⇌ ADP + CMP + H+ | cytosol | 2.7.1.-, 2.7.1.213, 2.7.1.48 | cbi:CLJ_B2784 or cbi:CLJ_B0243 | -
GTP:cytidine 5'-phosphotransferase | GTP + Cytidine ⇌ GDP + CMP + H+ | cytosol | 2.7.1.-, 2.7.1.48 | cbi:CLJ_B2784 or cbi:CLJ_B0243 | -
dATP:cytidine 5'-phosphotransferase | dATP + Cytidine ⇌ CMP + H+ + dADP | cytosol | 2.7.1.48 | cbi:CLJ_B2784 or cbi:CLJ_B0243 | -
Cytidine-5'-Monophosphate Phosphoribohydrolase | H2O + CMP ⇌ Cytosine + alpha-D-Ribose 5-phosphate | cytosol | 3.2.2.10 | yin:CH53_2710 | -
Cytosine aminohydrolase | Cytosine + H2O + H+ → Uracil + NH3 | cytosol | 3.5.4.1 | loki:Lokiarch_40350 or nma:NMA1129 or cbi:CLJ_B2277 | -
Dihydropyrimidinase | Hydrouracil + H2O ⇌ H+ + 3-Ureidopropanoate | cytosol | 3.5.2.2 | cbi:CLJ_B3140 | -
Beta-ureidopropionase | 3-Ureidopropanoate + H2O + 2 H+ → CO2 + NH3 + beta-Alanine | cytosol | 3.5.1.6 | rge:RGE_10000 | -
5,6-Dihydrothymine amidohydrolase | Dihydrothymine + H2O ⇌ 3-Ureidoisobutyrate + H+ | cytosol | 3.5.2.2 | cbi:CLJ_B3140 | -
3-Ureidoisobutyrate amidohydrolase | 3-Ureidoisobutyrate + H2O + 2 H+ → L-3-Amino-isobutyrate + CO2 + NH3 | cytosol | 3.5.1.6 | rge:RGE_10000 | -
Ureidoacrylate Amidohydrolase | (2Z)-3-(carbamoylamino)prop-2-enoate + H2O → (2Z)-3-aminoprop-2-enoate + H+ + Carbamate | cytosol | 3.5.1.110 | pud:G9Q38_00435 | -
5'-Nucleotidase (Dcmp) | H2O + dCMP → Phosphate + Deoxycytidine | cytosol | 3.1.3.-, 3.1.3.5 | cbi:CLJ_B0281 or pib:BBD41_29180 or bpus:UP12_04735 or tco:Theco_3574 | -
Cytidine-5'-Monophosphate Phosphohydrolase | H2O + CMP → Phosphate + Cytidine | cytosol | 3.1.3.5, 3.1.3.91 | cbi:CLJ_B0281 or pib:BBD41_29180 or bpus:UP12_04735 or tco:Theco_3574 | -
3-Hydroxypropionate:Nadp+ Oxidoreductase | Hydracrylic acid + NADP ⇌ 3-Oxopropanoate + NADPH + H+ | cytosol | 1.1.1.-, 1.1.1.298 | mgy:MGMSRv2__3271 | -
Cytidylate Kinase | ATP + CMP + H+ ⇌ ADP + CDP | cytosol | 2.7.4.14, 2.7.4.25 | cbi:CLJ_B1986 | -
ODCase | H+ + Orotidylic acid → CO2 + UMP | cytosol | 4.1.1.23 | cbo:CBO3238 | -
CTP aminohydrolase | H2O + CTP + H+ ⇌ NH3 + UTP | cytosol | 3.5.4.13 | luo:HHL09_10745 | -
CTP synthase | H2O + ATP + L-Glutamine + UTP → ADP + Phosphate + L-Glutamate + CTP + 2 H+ | cytosol | 6.3.4.2 | hhm:BN341_18130 or cbi:CLJ_B0170 | -
Utp:Ammonia Ligase (Adp-Forming) | ATP + NH3 + UTP → ADP + Phosphate + CTP + 2 H+ | cytosol | 6.3.4.2 | hhm:BN341_18130 or cbi:CLJ_B0170 | -

Genes: aoe:Clos_0452, cby:CLM_2001, cbi:CLJ_B2950, haxi:HAALTHF_04080n, luo:HHL09_10745, cbi:CLJ_B3811, cbi:CLJ_B3042, cbi:CLJ_B3041, asoc:CB4_03538, cbi:CLJ_B3741, psim:KR76_26690, bprs:CK3_07190, cbi:CLJ_B1302, csm:CSUB8521_1088, cbi:CLJ_B1297, chy:CHY_0560, tsu:Tresu_2513, abut:Ami103574_10045, cbi:CLJ_B3509, cbi:CLJ_0029, hhm:BN341_18130, cbi:CLJ_B0170, loki:Lokiarch_40350, nma:NMA1129, cbi:CLJ_B2277, cbi:CLJ_B2784, cbi:CLJ_B0243, yin:CH53_2710, cbo:CBO2433, cbi:CLJ_B1986, cbo:CBO0145, cbi:CLJ_B3048, cbo:CBO1478, ntr:B0W44_04475, cbi:CLJ_B1276, capn:CBG49_13380, cbi:CLJ_B3542, cbi:CLJ_B0303, cbi:CLJ_B3660, cbo:CBO2947, cby:CLM_1929, cbi:CLJ_B1209, pmk:MDS_4192, alw:FOB21_00670, cbi:CLJ_B2036, cbi:CLJ_B3453, cbi:CLJ_B2037, rge:RGE_10000, cbo:CBO3235, cbi:CLJ_B3140, pud:G9Q38_00435, cbi:CLJ_B3512, lgo:JCM16774_1162, smag:AN936_04810, cbi:CLJ_B3514, cbo:CBO3240, cbi:CLJ_B0185, cbi:CLJ_B0281, pib:BBD41_29180, bpus:UP12_04735, tco:Theco_3574, cbi:CLJ_B0817, mgy:MGMSRv2__3271, cby:CLM_0179, cbi:CLJ_B3047, cbi:CLJ_B3046, cbo:CBO3238, cbi:CLJ_B0088, cbi:CLJ_B1210

Subsystem: Pyrimidine metabolism